A KEGG organism pathway
Organism: Paraneptunicella aestuarii (Prokaryotes > Bacteria > other Gammaproteobacteria > Paraneptunicella) (part 1 of 2)
The steps and any description are KEGG's general ones. This genome's genes are matched to them by orthology.

Reaction sequence 1
1) beta-D-Glucose 6-phosphate <=> D-Glucono-1,5-lactone 6-phosphate. beta-D-Glucose 6-phosphate + NADP+ <=> D-Glucono-1,5-lactone 6-phosphate + NADPH + H+ (R02736, EC 1.1.1.363, 1.1.1.49). Catalysed by glucose-6-phosphate 1-dehydrogenase: zwf (KIH87_08830). Alternatively: beta-D-Glucose 6-phosphate + NAD+ <=> D-Glucono-1,5-lactone 6-phosphate + NADH + H+ (R10907, EC 1.1.1.363). Catalysed by glucose-6-phosphate 1-dehydrogenase: zwf.
2) D-Glucono-1,5-lactone 6-phosphate <=> 6-Phospho-D-gluconate. D-Glucono-1,5-lactone 6-phosphate + H2O <=> 6-Phospho-D-gluconate (R02035, EC 3.1.1.31). Catalysed by 6-phosphogluconolactonase: pgl (KIH87_08835).
3) 6-Phospho-D-gluconate <=> D-Ribulose 5-phosphate. 6-Phospho-D-gluconate + NADP+ <=> D-Ribulose 5-phosphate + CO2 + NADPH + H+ (R01528, EC 1.1.1.44). Catalysed by 6-phosphogluconate dehydrogenase: gndA (KIH87_08880). Alternatively: 6-Phospho-D-gluconate + NAD+ <=> D-Ribulose 5-phosphate + CO2 + NADH + H+ (R10221, EC 1.1.1.343). Catalysed by 6-phosphogluconate dehydrogenase: gndA.
4) D-Ribulose 5-phosphate <=> D-Xylulose 5-phosphate (R01529, EC 5.1.3.1). Catalysed by ribulose-phosphate 3-epimerase: rpe (KIH87_18060).
5) From the product of step 3: D-Ribulose 5-phosphate <=> D-Ribose 5-phosphate. D-Ribose 5-phosphate <=> D-Ribulose 5-phosphate (R01056, EC 5.3.1.6). Catalysed by ribose 5-phosphate isomerase A: rpiA (KIH87_05675).
6) D-Ribose 5-phosphate + D-Xylulose 5-phosphate <=> Sedoheptulose 7-phosphate + D-Glyceraldehyde 3-phosphate. Sedoheptulose 7-phosphate + D-Glyceraldehyde 3-phosphate <=> D-Ribose 5-phosphate + D-Xylulose 5-phosphate (R01641, EC 2.2.1.1). Catalysed by transketolase: KIH87_03960, KIH87_03965, tkt (KIH87_05570).
7) Sedoheptulose 7-phosphate + D-Glyceraldehyde 3-phosphate <=> D-Erythrose 4-phosphate + D-Fructose 6-phosphate (R08575, EC 2.2.1.2). Catalysed by transaldolase: tal (KIH87_05315).
8) D-Erythrose 4-phosphate + D-Xylulose 5-phosphate <=> D-Fructose 6-phosphate + D-Glyceraldehyde 3-phosphate. D-Fructose 6-phosphate + D-Glyceraldehyde 3-phosphate <=> D-Erythrose 4-phosphate + D-Xylulose 5-phosphate (R01067, EC 2.2.1.1). Catalysed by transketolase: KIH87_03960, KIH87_03965, tkt.
9) D-Fructose 6-phosphate <=> alpha-D-Glucose 6-phosphate. alpha-D-Glucose 6-phosphate <=> D-Fructose 6-phosphate (R13199, EC 5.3.1.9). Catalysed by glucose-6-phosphate isomerase: pgi (KIH87_05310).
10) alpha-D-Glucose 6-phosphate <=> beta-D-Glucose 6-phosphate (R02739, EC 5.1.3.15, 5.3.1.9). Catalysed by glucose-6-phosphate 1-epimerase: KIH87_08855; glucose-6-phosphate isomerase: pgi.

Reaction sequence 2
1) Oxaloacetate + Propanoyl-CoA <=> 2-Methylcitrate. 2-Methylcitrate + CoA <=> Propanoyl-CoA + Oxaloacetate + H2O (R00931, EC 2.3.3.5). Catalysed by 2-methylcitrate synthase: prpC (KIH87_10415).
2) 2-Methylcitrate <=> 2-Methyl-trans-aconitate. 2-Methylcitrate <=> 2-Methyl-trans-aconitate + H2O (R11263, EC 4.2.1.117). Catalysed by 2-methylcitrate dehydratase (2-methyl-trans-aconitate forming): acnD (KIH87_01335).
3) 2-Methyl-trans-aconitate <=> (Z)-But-2-ene-1,2,3-tricarboxylate (R11264, EC 5.3.3.-). Catalysed by 2-methylaconitate isomerase: prpF (KIH87_01330).
4) (Z)-But-2-ene-1,2,3-tricarboxylate <=> (2S,3R)-3-Hydroxybutane-1,2,3-tricarboxylate. (2S,3R)-3-Hydroxybutane-1,2,3-tricarboxylate <=> (Z)-But-2-ene-1,2,3-tricarboxylate + H2O (R04425, EC 4.2.1.99). Catalysed by aconitate hydratase 2 / 2-methylisocitrate dehydratase: acnB (KIH87_05195).
5) (2S,3R)-3-Hydroxybutane-1,2,3-tricarboxylate <=> Succinate. (2S,3R)-3-Hydroxybutane-1,2,3-tricarboxylate <=> Pyruvate + Succinate (R00409, EC 4.1.3.30). Catalysed by isocitrate/methylisocitrate lyase: aceA (KIH87_03185); methylisocitrate lyase: prpB (KIH87_10420).
6) Succinate <=> Fumarate. Quinone + Succinate <=> Hydroquinone + Fumarate (R02164, EC 1.3.5.1). Catalysed by succinate dehydrogenase flavoprotein subunit: sdhA (KIH87_09590); succinate dehydrogenase iron-sulfur subunit: KIH87_09595; succinate dehydrogenase cytochrome b subunit: sdhC (KIH87_09580); succinate dehydrogenase membrane anchor subunit: sdhD (KIH87_09585).
7) Fumarate <=> (S)-Malate. (S)-Malate <=> Fumarate + H2O (R01082, EC 4.2.1.2). Catalysed by fumarate hydratase, class I: KIH87_07695.
8) (S)-Malate <=> Oxaloacetate. (S)-Malate + NAD+ <=> Oxaloacetate + NADH + H+ (R00342, EC 1.1.1.37). Catalysed by malate dehydrogenase: mdh (KIH87_03315).

Reaction sequence 3
1) beta-D-Glucose 6-phosphate <=> D-Glucono-1,5-lactone 6-phosphate. Reaction R02736 (zwf), as in step 1 of reaction sequence 1.
2) D-Glucono-1,5-lactone 6-phosphate <=> 6-Phospho-D-gluconate. Reaction R02035 (pgl), as in step 2 of reaction sequence 1.
3) 6-Phospho-D-gluconate <=> 2-Dehydro-3-deoxy-6-phospho-D-gluconate. 6-Phospho-D-gluconate <=> 2-Dehydro-3-deoxy-6-phospho-D-gluconate + H2O (R02036, EC 4.2.1.12). Catalysed by phosphogluconate dehydratase: edd (KIH87_08840).
4) 2-Dehydro-3-deoxy-6-phospho-D-gluconate <=> D-Glyceraldehyde 3-phosphate + Pyruvate (R05605, EC 4.1.2.14). Catalysed by 2-dehydro-3-deoxyphosphogluconate aldolase / (4S)-4-hydroxy-2-oxoglutarate aldolase: KIH87_08850.

Reaction sequence 4
1) Sulfate <=> Adenylyl sulfate. ATP + Sulfate <=> Diphosphate + Adenylyl sulfate (R00529, EC 2.7.7.4). Catalysed by sulfate adenylyltransferase subunit 1: cysN (KIH87_07025); sulfate adenylyltransferase subunit 2: cysD (KIH87_07040).
2) Adenylyl sulfate <=> 3'-Phosphoadenylyl sulfate. ATP + Adenylyl sulfate <=> ADP + 3'-Phosphoadenylyl sulfate (R00509, EC 2.7.1.25). Catalysed by adenylylsulfate kinase: cysC (KIH87_07035).
3) 3'-Phosphoadenylyl sulfate <=> Sulfite. Thioredoxin + 3'-Phosphoadenylyl sulfate <=> Thioredoxin disulfide + Sulfite + Adenosine 3',5'-bisphosphate (R02021, EC 1.8.4.8). Catalysed by phosphoadenosine phosphosulfate reductase: KIH87_03010.
4) Sulfite <=> Hydrogen sulfide. Hydrogen sulfide + 3 NADP+ + 3 H2O <=> Sulfite + 3 NADPH + 3 H+ (R00858, EC 1.8.1.2). Catalysed by sulfite reductase (NADPH) flavoprotein alpha-component: KIH87_03000; sulfite reductase (NADPH) hemoprotein beta-component: cysI (KIH87_03005).

Reaction sequence 5 (genes listed for only part of it)
1) CO2 + D-Ribulose 1,5-bisphosphate <=> 3-Phospho-D-glycerate. Reaction R00024. No gene is listed for this step.
2) 3-Phospho-D-glycerate <=> 3-Phospho-D-glyceroyl phosphate. ATP + 3-Phospho-D-glycerate <=> ADP + 3-Phospho-D-glyceroyl phosphate (R01512, EC 2.7.2.3). Catalysed by phosphoglycerate kinase: KIH87_05580.
3) 3-Phospho-D-glyceroyl phosphate <=> D-Glyceraldehyde 3-phosphate. D-Glyceraldehyde 3-phosphate + Orthophosphate + NAD+ <=> 3-Phospho-D-glyceroyl phosphate + NADH + H+ (R01061, EC 1.2.1.12). Catalysed by glyceraldehyde 3-phosphate dehydrogenase (phosphorylating): gap (KIH87_08860), KIH87_08895.
4) D-Glyceraldehyde 3-phosphate <=> Glycerone phosphate (R01015, EC 5.3.1.1). Catalysed by triosephosphate isomerase (TIM): tpiA (KIH87_05950).
5) D-Glyceraldehyde 3-phosphate + Glycerone phosphate <=> D-Fructose 1,6-bisphosphate. D-Fructose 1,6-bisphosphate <=> Glycerone phosphate + D-Glyceraldehyde 3-phosphate (R01068, EC 4.1.2.13). Catalysed by fructose-bisphosphate aldolase, class I: KIH87_05585.
6) D-Fructose 1,6-bisphosphate <=> D-Fructose 6-phosphate. D-Fructose 1,6-bisphosphate + H2O <=> D-Fructose 6-phosphate + Orthophosphate (R00762, EC 3.1.3.11). Catalysed by fructose-1,6-bisphosphatase I: KIH87_18890.
7) D-Fructose 6-phosphate + D-Glyceraldehyde 3-phosphate <=> D-Erythrose 4-phosphate + D-Xylulose 5-phosphate. Reaction R01067 (KIH87_03960, KIH87_03965, tkt), as in step 8 of reaction sequence 1.
8) D-Erythrose 4-phosphate + Glycerone phosphate <=> Sedoheptulose 1,7-bisphosphate. Sedoheptulose 1,7-bisphosphate <=> Glycerone phosphate + D-Erythrose 4-phosphate (R01829, EC 4.1.2.13). Catalysed by fructose-bisphosphate aldolase, class I: KIH87_05585.
9) From the product of step 7: D-Erythrose 4-phosphate + D-Fructose 6-phosphate <=> Sedoheptulose 7-phosphate + D-Glyceraldehyde 3-phosphate. Reaction R08575 (tal), as in step 7 of reaction sequence 1.
10) From the product of step 8: Sedoheptulose 1,7-bisphosphate <=> Sedoheptulose 7-phosphate. Reaction R01845. No gene is listed for this step.
11) Sedoheptulose 7-phosphate + D-Glyceraldehyde 3-phosphate <=> D-Ribose 5-phosphate + D-Xylulose 5-phosphate. Reaction R01641 (KIH87_03960, KIH87_03965, tkt), as in step 6 of reaction sequence 1.
12) D-Ribose 5-phosphate <=> D-Ribulose 5-phosphate. Reaction R01056 (rpiA), as in step 5 of reaction sequence 1.
13) From the product of step 11: D-Xylulose 5-phosphate <=> D-Ribulose 5-phosphate. Reaction R01529 (rpe), as in step 4 of reaction sequence 1.
14) D-Ribulose 5-phosphate <=> D-Ribulose 1,5-bisphosphate. ATP + D-Ribulose 5-phosphate <=> ADP + D-Ribulose 1,5-bisphosphate (R01523, EC 2.7.1.19). Catalysed by phosphoribulokinase: KIH87_00650.

Reaction sequence 6 (genes listed for only part of it)
1) Acetyl-CoA <=> Pyruvate. Reaction R01196 or R10866. No gene is listed for this step.
2) Pyruvate <=> Phosphoenolpyruvate. ATP + Pyruvate + H2O <=> AMP + Phosphoenolpyruvate + Orthophosphate (R00199, EC 2.7.9.2). Catalysed by pyruvate, water dikinase: ppsA (KIH87_09090), KIH87_12325.
3) Phosphoenolpyruvate <=> Oxaloacetate. Orthophosphate + Oxaloacetate <=> H2O + Phosphoenolpyruvate + CO2 (R00345, EC 4.1.1.31). Catalysed by phosphoenolpyruvate carboxylase: ppc (KIH87_01370).
4) Oxaloacetate <=> (S)-Malate. Reaction R00342 (mdh), as in step 8 of reaction sequence 2.
5) (S)-Malate <=> Fumarate. Reaction R01082 (KIH87_07695), as in step 7 of reaction sequence 2.
6) Fumarate <=> Succinate. Reaction R02164 (sdhA, KIH87_09595, sdhC, sdhD), as in step 6 of reaction sequence 2.
7) Succinate <=> Succinyl-CoA. ATP + Succinate + CoA <=> ADP + Orthophosphate + Succinyl-CoA (R00405, EC 6.2.1.5). Catalysed by succinyl-CoA synthetase alpha subunit: sucD (KIH87_09615); succinyl-CoA synthetase beta subunit: sucC (KIH87_09610).
8) Succinyl-CoA <=> 2-Oxoglutarate. Reaction R01197. No gene is listed for this step.
9) 2-Oxoglutarate <=> Isocitrate. Isocitrate + NADP+ <=> 2-Oxoglutarate + CO2 + NADPH + H+ (R00267, EC 1.1.1.42). Catalysed by isocitrate dehydrogenase: KIH87_09140.
10) Isocitrate <=> cis-Aconitate. Isocitrate <=> cis-Aconitate + H2O (R01900, EC 4.2.1.3). Catalysed by aconitate hydratase 2 / 2-methylisocitrate dehydratase: acnB.
11) cis-Aconitate <=> Citrate. Citrate <=> cis-Aconitate + H2O (R01325, EC 4.2.1.3). Catalysed by aconitate hydratase 2 / 2-methylisocitrate dehydratase: acnB.
12) Citrate <=> (3S)-Citryl-CoA. Reaction R01322. No gene is listed for this step.
13) (3S)-Citryl-CoA <=> Oxaloacetate + Acetyl-CoA. (3S)-Citryl-CoA <=> Acetyl-CoA + Oxaloacetate (R00354, EC 4.1.3.34). Catalysed by citryl-CoA lyase: KIH87_08020.

Reaction sequence 7
1) Phenylacetic acid <=> Phenylacetyl-CoA. ATP + Phenylacetic acid + CoA <=> AMP + Diphosphate + Phenylacetyl-CoA (R02539, EC 6.2.1.30). Catalysed by phenylacetate-CoA ligase: paaF (KIH87_11980), KIH87_13455.
2) Phenylacetyl-CoA <=> 2-(1,2-Epoxy-1,2-dihydrophenyl)acetyl-CoA. Phenylacetyl-CoA + Oxygen + NADPH + H+ <=> 2-(1,2-Epoxy-1,2-dihydrophenyl)acetyl-CoA + H2O + NADP+ (R09838, EC 1.14.13.149). Catalysed by ring-1,2-phenylacetyl-CoA epoxidase subunit PaaA: paaA (KIH87_12010); ring-1,2-phenylacetyl-CoA epoxidase subunit PaaB: paaB (KIH87_12015); ring-1,2-phenylacetyl-CoA epoxidase subunit PaaC: paaC (KIH87_12020); ring-1,2-phenylacetyl-CoA epoxidase subunit PaaD: paaJ (KIH87_12025); ring-1,2-phenylacetyl-CoA epoxidase subunit PaaE: paaK (KIH87_12030).
3) 2-(1,2-Epoxy-1,2-dihydrophenyl)acetyl-CoA <=> 2-Oxepin-2(3H)-ylideneacetyl-CoA (R09837, EC 5.3.3.18). Catalysed by 2-(1,2-epoxy-1,2-dihydrophenyl)acetyl-CoA isomerase: KIH87_11995.
4) 2-Oxepin-2(3H)-ylideneacetyl-CoA <=> 3-Oxo-5,6-dehydrosuberyl-CoA semialdehyde. 2-Oxepin-2(3H)-ylideneacetyl-CoA + H2O <=> 3-Oxo-5,6-dehydrosuberyl-CoA semialdehyde (R09836, EC 3.3.2.12). Catalysed by oxepin-CoA hydrolase / 3-oxo-5,6-dehydrosuberyl-CoA semialdehyde dehydrogenase: paaZ (KIH87_11985).
5) 3-Oxo-5,6-dehydrosuberyl-CoA semialdehyde <=> 3-Oxo-5,6-dehydrosuberyl-CoA. 3-Oxo-5,6-dehydrosuberyl-CoA semialdehyde + NADP+ + H2O <=> 3-Oxo-5,6-dehydrosuberyl-CoA + NADPH + H+ (R09820, EC 1.2.1.91). Catalysed by oxepin-CoA hydrolase / 3-oxo-5,6-dehydrosuberyl-CoA semialdehyde dehydrogenase: paaZ.
6) 3-Oxo-5,6-dehydrosuberyl-CoA <=> 5-Carboxy-2-pentenoyl-CoA. 3-Oxo-5,6-dehydrosuberyl-CoA + CoA <=> 5-Carboxy-2-pentenoyl-CoA + Acetyl-CoA (R09839, EC 2.3.1.223). Catalysed by 2-(1,2-epoxy-1,2-dihydrophenyl)acetyl-CoA isomerase: KIH87_11995.
7) 5-Carboxy-2-pentenoyl-CoA <=> (3S)-3-Hydroxyadipyl-CoA. 5-Carboxy-2-pentenoyl-CoA + H2O <=> (3S)-3-Hydroxyadipyl-CoA (R06942, EC 4.2.1.17). Catalysed by 3-hydroxyacyl-CoA dehydrogenase / enoyl-CoA hydratase / 3-hydroxybutyryl-CoA epimerase: fadJ (KIH87_07105), KIH87_13440; 3-hydroxyacyl-CoA dehydrogenase / enoyl-CoA hydratase / 3-hydroxybutyryl-CoA epimerase / enoyl-CoA isomerase: fadB (KIH87_01000).
8) (3S)-3-Hydroxyadipyl-CoA <=> 3-Oxoadipyl-CoA. (3S)-3-Hydroxyadipyl-CoA + NAD+ <=> 3-Oxoadipyl-CoA + NADH + H+ (R06941, EC 1.1.1.35). Catalysed by 3-hydroxyacyl-CoA dehydrogenase / enoyl-CoA hydratase / 3-hydroxybutyryl-CoA epimerase: fadJ, KIH87_13440; 3-hydroxyacyl-CoA dehydrogenase / enoyl-CoA hydratase / 3-hydroxybutyryl-CoA epimerase / enoyl-CoA isomerase: fadB.
9) 3-Oxoadipyl-CoA <=> Succinyl-CoA. Succinyl-CoA + Acetyl-CoA <=> CoA + 3-Oxoadipyl-CoA (R00829, EC 2.3.1.16, 2.3.1.174). Catalysed by acetyl-CoA acyltransferase: fadA (KIH87_00995), fadI (KIH87_07100); 3-oxoadipyl-CoA thiolase: pcaF (KIH87_12005).

Reaction sequence 8 (genes listed for only part of it)
1) Glycine <=> L-Serine. 5,10-Methylenetetrahydrofolate + Glycine + H2O <=> Tetrahydrofolate + L-Serine (R00945, EC 2.1.2.1). Catalysed by glycine hydroxymethyltransferase: KIH87_12605.
2) L-Serine <=> Hydroxypyruvate. L-Serine + Glyoxylate <=> Hydroxypyruvate + Glycine (R00588, EC 2.6.1.45). Catalysed by alanine-glyoxylate transaminase / serine-glyoxylate transaminase / serine-pyruvate transaminase: KIH87_06340.
3) Hydroxypyruvate <=> D-Glycerate. D-Glycerate + NAD+ <=> Hydroxypyruvate + NADH + H+ (R01388, EC 1.1.1.81). Catalysed by glyoxylate/hydroxypyruvate reductase: KIH87_04250.
4) D-Glycerate <=> 2-Phospho-D-glycerate. Reaction R08572. No gene is listed for this step.
5) 2-Phospho-D-glycerate <=> Phosphoenolpyruvate. 2-Phospho-D-glycerate <=> Phosphoenolpyruvate + H2O (R00658, EC 4.2.1.11). Catalysed by enolase 1/2/3: eno (KIH87_14850).
6) Phosphoenolpyruvate <=> Oxaloacetate. Reaction R00345 (ppc), as in step 3 of reaction sequence 6.
7) Oxaloacetate <=> (S)-Malate. Reaction R00342 (mdh), as in step 8 of reaction sequence 2.
8) (S)-Malate <=> L-Malyl-CoA. Reaction R01256. No gene is listed for this step.
9) L-Malyl-CoA <=> Glyoxylate. Reaction R00473. No gene is listed for this step.
10) Glyoxylate <=> Glycine. Reaction R00588 (KIH87_06340), as in step 2 of reaction sequence 8.

Reaction sequence 9 (genes listed for only part of it)
1) L-Aspartate <=> 4-Phospho-L-aspartate. ATP + L-Aspartate <=> ADP + 4-Phospho-L-aspartate (R00480, EC 2.7.2.4). Catalysed by aspartate kinase: lysC (KIH87_01320), lysC (KIH87_10880); bifunctional aspartokinase / homoserine dehydrogenase 1: thrA (KIH87_05285).
2) 4-Phospho-L-aspartate <=> L-Aspartate 4-semialdehyde. L-Aspartate 4-semialdehyde + Orthophosphate + NADP+ <=> 4-Phospho-L-aspartate + NADPH + H+ (R02291, EC 1.2.1.11). Catalysed by aspartate-semialdehyde dehydrogenase: KIH87_12275.
3) L-Aspartate 4-semialdehyde <=> L-2,4-Diaminobutanoate. L-Glutamate + L-Aspartate 4-semialdehyde <=> 2-Oxoglutarate + L-2,4-Diaminobutanoate (R06977, EC 2.6.1.76). Catalysed by diaminobutyrate-2-oxoglutarate transaminase: ectB (KIH87_06405).
4) L-2,4-Diaminobutanoate <=> N(gamma)-Acetyldiaminobutyrate. Reaction R06978. No gene is listed for this step.
5) N(gamma)-Acetyldiaminobutyrate <=> Ectoine. Reaction R06979. No gene is listed for this step.

Further reactions
  Acetyl-CoA <=> Malonyl-CoA. ATP + Acetyl-CoA + HCO3- <=> ADP + Orthophosphate + Malonyl-CoA (R00742, EC 6.4.1.2). Catalysed by acetyl-CoA carboxylase, biotin carboxylase subunit: accC (KIH87_16870); acetyl-CoA carboxylase carboxyl transferase subunit alpha: accA (KIH87_05010); acetyl-CoA carboxylase carboxyl transferase subunit beta: KIH87_08600; acetyl-CoA carboxylase biotin carboxyl carrier protein: KIH87_16875.
  3-Hydroxypropionyl-CoA <=> Propenoyl-CoA. 3-Hydroxypropionyl-CoA <=> Propenoyl-CoA + H2O (R03045, EC 4.2.1.17). Catalysed by 3-hydroxyacyl-CoA dehydrogenase / enoyl-CoA hydratase / 3-hydroxybutyryl-CoA epimerase: fadJ, KIH87_13440; 3-hydroxyacyl-CoA dehydrogenase / enoyl-CoA hydratase / 3-hydroxybutyryl-CoA epimerase / enoyl-CoA isomerase: fadB.
  Propenoyl-CoA <=> Propanoyl-CoA. Propanoyl-CoA + NADP+ <=> Propenoyl-CoA + NADPH + H+ (R00919, EC 1.3.1.-). Catalysed by acrylyl-CoA reductase (NADPH): KIH87_13515.
  Crotonoyl-CoA <=> (S)-3-Hydroxybutanoyl-CoA. (S)-3-Hydroxybutanoyl-CoA <=> Crotonoyl-CoA + H2O (R03026, EC 4.2.1.17). Catalysed by 3-hydroxyacyl-CoA dehydrogenase / enoyl-CoA hydratase / 3-hydroxybutyryl-CoA epimerase: fadJ, KIH87_13440; 3-hydroxyacyl-CoA dehydrogenase / enoyl-CoA hydratase / 3-hydroxybutyryl-CoA epimerase / enoyl-CoA isomerase: fadB.
  (S)-3-Hydroxybutanoyl-CoA <=> Acetoacetyl-CoA. (S)-3-Hydroxybutanoyl-CoA + NAD+ <=> Acetoacetyl-CoA + NADH + H+ (R01975, EC 1.1.1.35). Catalysed by 3-hydroxyacyl-CoA dehydrogenase / enoyl-CoA hydratase / 3-hydroxybutyryl-CoA epimerase: fadJ, KIH87_13440; 3-hydroxyacyl-CoA dehydrogenase / enoyl-CoA hydratase / 3-hydroxybutyryl-CoA epimerase / enoyl-CoA isomerase: fadB; 3-hydroxyacyl-CoA dehydrogenase: KIH87_12040.
  Acetoacetyl-CoA <=> Acetyl-CoA. 2 Acetyl-CoA <=> CoA + Acetoacetyl-CoA (R00238, EC 2.3.1.16, 2.3.1.9). Catalysed by acetyl-CoA C-acetyltransferase: KIH87_07940, KIH87_13445; acetyl-CoA acyltransferase: fadA, fadI.
  2-Hydroxymuconate <=> gamma-Oxalocrotonate (R03966, EC 5.3.2.6). Catalysed by 4-oxalocrotonate tautomerase: pptA (KIH87_15835).
  4-Hydroxy-2-oxopentanoate <=> Pyruvate + Acetaldehyde. Acetaldehyde + Pyruvate <=> 4-Hydroxy-2-oxopentanoate (R00750, EC 4.1.3.39). Catalysed by 4-hydroxy 2-oxovalerate aldolase: KIH87_15160.
  2-Hydroxy-5-methyl-cis,cis-muconate <=> 2-Oxo-5-methyl-cis-muconate (R05389, EC 5.3.2.6). Catalysed by 4-oxalocrotonate tautomerase: pptA.
  Oxaloacetate + Acetyl-CoA <=> Citrate. Citrate + CoA <=> Acetyl-CoA + H2O + Oxaloacetate (R00351, EC 2.3.3.1, 2.3.3.5). Catalysed by citrate synthase: KIH87_09575; 2-methylcitrate synthase: prpC.
  Isocitrate <=> Oxalosuccinate. Isocitrate + NADP+ <=> Oxalosuccinate + NADPH + H+ (R01899, EC 1.1.1.42). Catalysed by isocitrate dehydrogenase: KIH87_09140.
  Oxalosuccinate <=> 2-Oxoglutarate. Oxalosuccinate <=> 2-Oxoglutarate + CO2 (R00268, EC 1.1.1.42). Catalysed by isocitrate dehydrogenase: KIH87_09140.
  2-Oxoglutarate <=> L-Glutamate. L-Glutamate + NADP+ + H2O <=> 2-Oxoglutarate + Ammonia + NADPH + H+ (R00248, EC 1.4.1.13). Catalysed by glutamate synthase (NADPH) large chain: gltB (KIH87_17550); glutamate synthase (NADPH) small chain: KIH87_17545.
  5-Aminopentanoate <=> 5-Oxopentanoate. 5-Aminopentanoate + 2-Oxoglutarate <=> 5-Oxopentanoate + L-Glutamate (R02274, EC 2.6.1.48). Catalysed by 4-aminobutyrate aminotransferase / (S)-3-amino-2-methylpropionate transaminase / 5-aminovalerate transaminase: gabT (KIH87_04435).
  5-Oxopentanoate <=> Glutarate. 5-Oxopentanoate + NAD+ + H2O <=> Glutarate + NADH + H+ (R02401, EC 1.2.1.20). Catalysed by succinate-semialdehyde dehydrogenase / glutarate-semialdehyde dehydrogenase: KIH87_04430.
  (S)-2-Hydroxyglutarate <=> 2-Oxoglutarate. (S)-2-Hydroxyglutarate + Quinone <=> 2-Oxoglutarate + Hydroquinone (R12217, EC 1.1.5.13). Catalysed by (S)-2-hydroxyglutarate dehydrogenase: lhgO (KIH87_09250).
  Glutaryl-CoA <=> Crotonoyl-CoA. Glutaryl-CoA + Electron-transferring flavoprotein <=> Crotonoyl-CoA + Reduced electron-transferring flavoprotein + CO2 (R02488, EC 1.3.8.6). Catalysed by glutaryl-CoA dehydrogenase: KIH87_02010.
  L-Lysine <=> D-Lysine (R00460, EC 5.1.1.10). Catalysed by amino-acid racemase: KIH87_04400.
  (R)-2-Hydroxyglutarate <=> 2-Oxoglutarate (R13036, EC 1.1.-.-). Catalysed by (R)-2-hydroxyglutarate dehydrogenase: KIH87_09100.
  trans-3-Hydroxycinnamate <=> trans-2,3-Dihydroxycinnamate. trans-3-Hydroxycinnamate + Oxygen + NADH + H+ <=> trans-2,3-Dihydroxycinnamate + H2O + NAD+ (R06787, EC 1.14.13.127). Catalysed by 3-(3-hydroxy-phenyl)propionate hydroxylase: KIH87_12060.
  Acetate <=> Acetyl-CoA. ATP + Acetate + CoA <=> AMP + Diphosphate + Acetyl-CoA (R00235, EC 6.2.1.1). Catalysed by acetyl-CoA synthetase: acs (KIH87_09555), acs (KIH87_12620).
  10-Formyltetrahydrofolate <=> 5,10-Methenyltetrahydrofolate. 5,10-Methenyltetrahydrofolate + H2O <=> 10-Formyltetrahydrofolate + H+ (R01655, EC 3.5.4.9). Catalysed by methylenetetrahydrofolate dehydrogenase (NADP+) / methenyltetrahydrofolate cyclohydrolase: folD (KIH87_13990).
  5,10-Methenyltetrahydrofolate <=> 5,10-Methylenetetrahydrofolate. 5,10-Methylenetetrahydrofolate + NADP+ <=> 5,10-Methenyltetrahydrofolate + NADPH (R01220, EC 1.5.1.5). Catalysed by methylenetetrahydrofolate dehydrogenase (NADP+) / methenyltetrahydrofolate cyclohydrolase: folD.
  5,10-Methylenetetrahydrofolate <=> 5-Methyltetrahydrofolate. 5-Methyltetrahydrofolate + NAD+ <=> 5,10-Methylenetetrahydrofolate + NADH + H+ (R07168, EC 1.5.1.54). Catalysed by methylenetetrahydrofolate reductase (NADH): metF (KIH87_18640).
  (2R)-3-Sulfolactate <=> 3-Sulfopyruvate. (2R)-3-Sulfolactate + NAD+ <=> 3-Sulfopyruvate + NADH + H+ (R07136, EC 1.1.1.37). Catalysed by malate dehydrogenase: mdh.
  L-Xylulose 5-phosphate <=> L-Ribulose 5-phosphate. L-Ribulose 5-phosphate <=> L-Xylulose 5-phosphate (R03244, EC 5.1.3.22). Catalysed by L-ribulose-5-phosphate 3-epimerase: KIH87_04080.
  3-Oxopropanoate <=> Acetyl-CoA. 3-Oxopropanoate + CoA + NAD+ <=> Acetyl-CoA + CO2 + NADH + H+ (R00705, EC 1.2.1.18, 1.2.1.27). Catalysed by malonate-semialdehyde dehydrogenase (acetylating) / methylmalonate-semialdehyde dehydrogenase: KIH87_07975, KIH87_18265.
  3-Oxopropanoate <=> Acetyl-CoA. 3-Oxopropanoate + CoA + NADP+ <=> Acetyl-CoA + CO2 + NADPH + H+ (R00706, EC 1.2.1.18). Catalysed by malonate-semialdehyde dehydrogenase (acetylating) / methylmalonate-semialdehyde dehydrogenase: KIH87_07975, KIH87_18265.
  D-Fructose 6-phosphate <=> D-Fructose 1,6-bisphosphate. ATP + D-Fructose 6-phosphate <=> ADP + D-Fructose 1,6-bisphosphate (R00756, EC 2.7.1.11). Catalysed by 6-phosphofructokinase 1: KIH87_08115.
  (S)-Malate <=> Pyruvate + CO2. (S)-Malate + NADP+ <=> Pyruvate + CO2 + NADPH + H+ (R00216, EC 1.1.1.40). Catalysed by malate dehydrogenase (oxaloacetate-decarboxylating)(NADP+): KIH87_02110.

The pathway described above: Microbial metabolism in diverse environments - Paraneptunicella aestuarii
KEGG pathway paew01120
Class: Pathway map
